Glyoxylate and dicarboxylate metabolism - Enterococcus faecium Aus0004
KEGG pathway efc00630
Organism: Enterococcus faecium Aus0004 (Prokaryotes > Bacteria > Bacilli > Enterococcus)
The steps and any description are KEGG's general ones. This genome's genes are matched to them by orthology.
Class: Metabolism > Carbohydrate metabolism

Reactions
(R)-3-Hydroxybutanoyl-CoA => Crotonoyl-CoA. (R)-3-Hydroxybutanoyl-CoA <=> Crotonoyl-CoA + H2O (R03027, EC 4.2.1.55). Catalysed by 3-hydroxybutyryl-CoA dehydratase: EFAU004_01552.
Glycine => L-Serine. 5,10-Methylenetetrahydrofolate + Glycine + H2O <=> Tetrahydrofolate + L-Serine (R00945, EC 2.1.2.1). Catalysed by glycine hydroxymethyltransferase: glyA (EFAU004_02299).
Glycine => Ammonia. Glycine + Tetrahydrofolate + NAD+ <=> 5,10-Methylenetetrahydrofolate + Ammonia + CO2 + NADH + H+ (R01221, EC 1.4.1.27). Catalysed by dihydrolipoyl dehydrogenase: pdhD (EFAU004_01091); glycine cleavage system H protein: EFAU004_00556.
L-Glutamate => L-Glutamine. ATP + L-Glutamate + Ammonia <=> ADP + Orthophosphate + L-Glutamine (R00253, EC 6.3.1.2). Catalysed by glutamine synthetase: glnA (EFAU004_00692).
D-Glycerate => 2-Phospho-D-glycerate. D-Glycerate + ATP <=> 2-Phospho-D-glycerate + ADP (R08572, EC 2.7.1.165). Catalysed by glycerate 2-kinase: EFAU004_02821, EFAU004_00629.
4-Hydroxy-2-oxoglutarate <=> Pyruvate + Glyoxylate (R00470, EC 4.1.3.42). Catalysed by 2-dehydro-3-deoxyphosphogluconate aldolase / (4S)-4-hydroxy-2-oxoglutarate aldolase: EFAU004_00253.
Ethylene glycol <=> Glycolaldehyde. Ethylene glycol + NAD+ <=> Glycolaldehyde + NADH + H+ (R01781, EC 1.1.1.77). Catalysed by lactaldehyde reductase: fucO (EFAU004_00251).
